A KEGG organism pathway
Organism: Prochlorococcus marinus MIT 9312 (Prokaryotes > Bacteria > Cyanobacteriota > Prochlorococcus)
Genes are placed on KEGG's reference pathway by orthology. The organism may not use every step.

Reactions
gamma-L-Glutamyl-L-cysteine => Glutathione. ATP + gamma-L-Glutamyl-L-cysteine + Glycine <=> ADP + Orthophosphate + Glutathione (R00497, EC 6.3.2.3). Catalysed by glutathione synthase: PMT9312_0180.
NADPH + Glutathione disulfide => NADP+ + Glutathione. 2 Glutathione + NADP+ <=> Glutathione disulfide + NADPH + H+ (R00115, EC 1.8.1.7). Catalysed by glutathione reductase (NADPH): PMT9312_0567.
Glutathione => Glutathione disulfide. Hydrogen peroxide + 2 Glutathione <=> Glutathione disulfide + 2 H2O (R00274, EC 1.11.1.9). Catalysed by glutathione peroxidase: PMT9312_1016.
Cys-Gly => Glycine + L-Cysteine. Cys-Gly + H2O <=> L-Cysteine + Glycine (R00899, EC 3.4.11.1, 3.4.11.2). Catalysed by leucyl aminopeptidase: PMT9312_1430; aminopeptidase N: PMT9312_1011.
RX + Glutathione => R-S-Glutathione. RX + Glutathione <=> Halide + R-S-Glutathione (R03522, EC 2.5.1.18). Catalysed by glutathione S-transferase: PMT9312_0113, PMT9312_0566, PMT9312_0630.
R-S-Cysteinylglycine => S-Substituted L-cysteine + Glycine. R-S-Cysteinylglycine + H2O <=> S-Substituted L-cysteine + Glycine (R04951, EC 3.4.11.1, 3.4.11.2). Catalysed by leucyl aminopeptidase: PMT9312_1430; aminopeptidase N: PMT9312_1011.
NADP+ => NADPH. Isocitrate + NADP+ <=> 2-Oxoglutarate + CO2 + NADPH + H+ (R00267, EC 1.1.1.42). Catalysed by isocitrate dehydrogenase: PMT9312_1688.
NADP+ => NADPH. 6-Phospho-D-gluconate + NADP+ <=> D-Ribulose 5-phosphate + CO2 + NADPH + H+ (R01528, EC 1.1.1.44). Catalysed by 6-phosphogluconate dehydrogenase: PMT9312_0778.
NADP+ => NADPH. beta-D-Glucose 6-phosphate + NADP+ <=> D-Glucono-1,5-lactone 6-phosphate + NADPH + H+ (R02736, EC 1.1.1.363, 1.1.1.49). Catalysed by glucose-6-phosphate 1-dehydrogenase: PMT9312_1085.
Putrescine => Spermidine. S-Adenosylmethioninamine + Putrescine <=> 5'-Methylthioadenosine + Spermidine (R01920, EC 2.5.1.16). Catalysed by spermidine synthase: PMT9312_1778.
Cadaverine => Aminopropylcadaverine. S-Adenosylmethioninamine + Cadaverine <=> 5'-Methylthioadenosine + Aminopropylcadaverine (R08359, EC 2.5.1.16). Catalysed by spermidine synthase: PMT9312_1778.

The pathway described above: Glutathione metabolism - Prochlorococcus marinus MIT 9312
KEGG pathway pmi00480
Class: Metabolism > Metabolism of other amino acids
